Pathway: RNA degradation - Sinorhizobium meliloti RMO17
KEGG pathway smer03018
Organism: Sinorhizobium meliloti RMO17 (Prokaryotes > Bacteria > Alphaproteobacteria > Sinorhizobium)
Genes are placed on KEGG's reference pathway by orthology. The organism may not use every step.
Class: Genetic Information Processing > Folding, sorting and degradation

[Genes]
* DU99_17115: RNA pyrophosphohydrolase [K08311; EC 3.6.1.-]
* DU99_06920: ribonuclease [K08300; EC 3.1.26.12]
* eno (DU99_07565): enolase [K01689; EC 4.2.1.11]
* DU99_01265: polynucleotide phosphorylase/polyadenylase [K00962; EC 2.7.7.8]
* DU99_27580: RNA helicase [K11927; EC 5.6.2.7]
* DU99_06775: ribonuclease R [K12573; EC 3.1.13.1]
* DU99_02285: DEAD/DEAH box helicase [K05592; EC 5.6.2.7]
* DU99_12970: ATP-dependent DNA helicase RecQ [K03654; EC 5.6.2.4]
* DU99_17970: transcription termination factor Rho [K03628]
* DU99_06675: beta-lactamase [K12574; EC 3.1.-.-]
* dnaK (DU99_00935): molecular chaperone DnaK [K04043]
* groEL (DU99_04085): molecular chaperone GroEL [K04077; EC 5.6.1.7]
* groEL (DU99_06195): molecular chaperone GroEL [K04077; EC 5.6.1.7]
* groEL (DU99_20800): molecular chaperone GroEL [K04077; EC 5.6.1.7]
* groEL (DU99_23710): molecular chaperone GroEL [K04077; EC 5.6.1.7]
* groEL (DU99_25120): molecular chaperone GroEL [K04077; EC 5.6.1.7]
* groEL (DU99_28400): molecular chaperone GroEL [K04077; EC 5.6.1.7]
* DU99_07670: RNA-binding protein Hfq [K03666]
* DU99_06150: polyphosphate kinase [K00937; EC 2.7.4.1]
* DU99_02680: UDP-galactose-lipid carrier transferase [K22468; EC 2.7.4.34]
* DU99_23915: polyphosphate kinase [K22468; EC 2.7.4.34]
* DU99_24965: polyphosphate kinase [K22468; EC 2.7.4.34]
* DU99_13195: poly(A) polymerase [K00970; EC 2.7.7.19]
